AGORA2 Staphylococcus aureus ST228 10388: Valine, leucine, and isoleucine metabolism
Organism: Staphylococcus aureus ST228 10388
33 reactions and 26 genes.

- 2-methylbutanoyl-CoA(4-) + dihydrolipoamide <=> S-(2-Methylbutanoyl)-dihydrolipoamide + CoA in the cytosol. (S)-2-methylbutanoyl-CoA:enzyme N6-(dihydrolipoyl)lysine S-(2-methylbutanoyl)transferase (EC 2.3.1.168), encoded by Staphylococcus_aureus_ST228_10388__.RAST.CDS.1385.
- dihydrolipoamide + Isovaleryl-CoA <=> S-(2-Methylbutanoyl)-dihydrolipoamide + CoA in the cytosol. 3-methylbutanoyl-CoA:enzyme N6-(dihydrolipoyl)lysine (EC 2.3.1.168), encoded by Staphylococcus_aureus_ST228_10388__.RAST.CDS.1385.
- 2-Methyl-1-hydroxybutyl-TPP + lipoamide <=> S-(2-Methylbutanoyl)-dihydrolipoamide + Thiamine diphosphate in the cytosol. LPAMMBT2 (EC 1.2.4.4), encoded by Staphylococcus_aureus_ST228_10388__.RAST.CDS.1387 and Staphylococcus_aureus_ST228_10388__.RAST.CDS.1386.
- 3-methyl-2-oxobutanoate + H+ + Thiamine diphosphate => 2-Methyl-1-hydroxypropyl-TPP + CO2 in the cytosol. Branched-chain alpha-keto acid dehydrogenase, E1 component, beta subunit (EC 1.2.4.4), encoded by Staphylococcus_aureus_ST228_10388__.RAST.CDS.1387 and Staphylococcus_aureus_ST228_10388__.RAST.CDS.1386.
- 2-Methyl-1-hydroxypropyl-TPP + lipoamide <=> S-(2-Methylpropanoyl)-dihydrolipoamide + Thiamine diphosphate in the cytosol. LPAMMPT (EC 1.2.4.4), encoded by Staphylococcus_aureus_ST228_10388__.RAST.CDS.1387 and Staphylococcus_aureus_ST228_10388__.RAST.CDS.1386.
- dihydrolipoamide + isobutyryl-CoA(4-) <=> S-(2-Methylpropanoyl)-dihydrolipoamide + CoA in the cytosol. 2-methylpropanoyl-coa[c]:enzyme N6-(dihydrolipoyl)lysine (EC 2.3.1.168), encoded by Staphylococcus_aureus_ST228_10388__.RAST.CDS.1385.
- 3-methyl-2-oxopentanoate + H+ + Thiamine diphosphate => 2-Methyl-1-hydroxybutyl-TPP + CO2 in the cytosol. 3 methyl 2 oxopentanoate decarboxylase (EC 1.2.4.4), encoded by Staphylococcus_aureus_ST228_10388__.RAST.CDS.1387 and Staphylococcus_aureus_ST228_10388__.RAST.CDS.1386.
- 4-methyl-2-oxopentanoate + H+ + Thiamine diphosphate => 3-Methyl-1-hydroxybutyl-TPP + CO2 in the cytosol. 4-methyl-2-oxopentanoate decarboxylase (EC 1.2.4.4), encoded by Staphylococcus_aureus_ST228_10388__.RAST.CDS.1387 and Staphylococcus_aureus_ST228_10388__.RAST.CDS.1386.
- 3-Methyl-1-hydroxybutyl-TPP + lipoamide <=> S-(3-Methylbutanoyl)-dihydrolipoamide + Thiamine diphosphate in the cytosol. LPAMMBT (EC 1.2.4.4), encoded by Staphylococcus_aureus_ST228_10388__.RAST.CDS.1387 and Staphylococcus_aureus_ST228_10388__.RAST.CDS.1386.
- 2-Oxobutanoate + Hydroxy ethyl Thiamin diphosphate <=> (S)-2-Aceto-2-hydroxybutanoate + Thiamine diphosphate in the cytosol. (S)-2-Aceto-2-hydroxybutanoate pyruvate-lyase (carboxylating) (EC 2.2.1.6), encoded by 1075076.3.1884_6.peg or 1075076.3.1885_7.peg.
- (S)-2-Aceto-2-hydroxybutanoate <=> (R)-3-Hydroxy-3-methyl-2-oxopentanoate in the cytosol. (S)-2-Aceto-2-hydroxybutanoate isomerase (EC 1.1.1.86, 5.4.99.3), encoded by Staphylococcus_aureus_ST228_10388__.RAST.CDS.1894.
- (R)-2,3-Dihydroxy-3-methylpentanoate + NADP+ <=> (R)-3-Hydroxy-3-methyl-2-oxopentanoate + H+ + NADPH in the cytosol. (R)-2,3-Dihydroxy-3-methylpentanoate:NADP+ oxidoreductase (EC 1.1.1.86), encoded by Staphylococcus_aureus_ST228_10388__.RAST.CDS.1894.
- (S)-2-Aceto-2-hydroxybutanoate + H+ + NADPH <=> (R)-2,3-Dihydroxy-3-methylpentanoate + NADP+ in the cytosol. ketol-acid reductoisomerase (2-Acetolactate) (EC 1.1.1.86), encoded by 1075076.3.1886.peg.
- (R)-2,3-Dihydroxy-3-methylpentanoate => 3-methyl-2-oxopentanoate + H2O in the cytosol. Dihydroxy-acid dehydratase (2,3-dihydroxy-3-methylpentanoate) (EC 4.2.1.9), encoded by 1075076.3.1883.peg.
- 2-Oxoglutarate + L-isoleucine <=> 3-methyl-2-oxopentanoate + L-glutamate in the cytosol. Isoleucine Transaminase (EC 2.6.1.42), encoded by 1075076.3.505_18.peg.
- 2-Oxoglutarate + L-leucine <=> 4-methyl-2-oxopentanoate + L-glutamate in the cytosol. Leucine Transaminase (EC 2.6.1.42, 2.6.1.6, 2.6.1.67), encoded by 1075076.3.505_18.peg.
- 2-Oxoglutarate + L-valine <=> 3-methyl-2-oxobutanoate + L-glutamate in the cytosol. Valine Transaminase (EC 2.6.1.42, 2.6.1.6), encoded by 1075076.3.505_18.peg.
- 3-Carboxy-3-hydroxy-4-methylpentanoate + CoA + H+ <=> 3-methyl-2-oxobutanoate + Acetyl-CoA + H2O in the cytosol. 3-methyl-2-oxobutanoate synthase (EC 2.3.3.13, 4.1.3.12), encoded by 1075076.3.1887.peg.
- H+ + Pyruvate + Thiamine diphosphate => CO2 + Hydroxy ethyl Thiamin diphosphate in the cytosol. pyruvatethiamin diphosphate acetaldehydetransferase (EC 2.2.1.6), encoded by Staphylococcus_aureus_ST228_10388__.RAST.CDS.157 or (Staphylococcus_aureus_ST228_10388__.RAST.CDS.1892 and Staphylococcus_aureus_ST228_10388__.RAST.CDS.1893) or Staphylococcus_aureus_ST228_10388__.RAST.CDS.2049 or (Staphylococcus_aureus_ST228_10388__.RAST.CDS.954 and Staphylococcus_aureus_ST228_10388__.RAST.CDS.955).
- (S)-2-Acetolactate + Thiamine diphosphate <=> Hydroxy ethyl Thiamin diphosphate + Pyruvate in the cytosol. 2-Acetolactate pyruvate-lyase (carboxylating) (EC 2.2.1.6), encoded by 1075076.3.1884_6.peg or 1075076.3.1885_7.peg.
- S-Acetyldihydrolipoamide + Thiamine diphosphate => Hydroxy ethyl Thiamin diphosphate + lipoamide in the cytosol. Lipoamide synthase (EC 1.2.4.1), encoded by Staphylococcus_aureus_ST228_10388__.RAST.CDS.954 and Staphylococcus_aureus_ST228_10388__.RAST.CDS.955.
- 2 2-methylbutanoyl-CoA(4-) + O2 => 2 2-methylcrotonoyl-CoA(4-) + 2 H2O in the cytosol. (S)-2-methylbutanoyl-CoA:oxygen 2,3-oxidoreductase (EC 1.3.8.1), encoded by Staphylococcus_aureus_ST228_10388__.RAST.CDS.144 or Staphylococcus_aureus_ST228_10388__.RAST.CDS.2129.
- (R)-2,3-Dihydroxy-3-methylbutanoate => 3-methyl-2-oxobutanoate + H2O in the cytosol. dihydroxy-acid dehydratase (2,3-dihydroxy-3-methylbutanoate) (EC 4.2.1.9), encoded by 1075076.3.1883.peg.
- 3-hydroxy-2-methylpropanoate + NAD+ => 2-methyl-3-oxopropanoate + H+ + NADH in the cytosol. 3 hydroxyisobutyrate dehydrogenase (EC 1.1.1.31), encoded by Staphylococcus_aureus_ST228_10388__.RAST.CDS.2192 or Staphylococcus_aureus_ST228_10388__.RAST.CDS.201.
- D-erythro-3-Methylmalate + NAD+ => 2-Oxobutanoate + CO2 + NADH in the cytosol. (2R,3S)-3-methylmalate:NAD+ oxidoreductase, encoded by 1075076.3.1888.peg.
- 3-Carboxy-2-hydroxy-4-methylpentanoate + NAD+ <=> 3-Carboxy-4-methyl-2-oxopentanoate + H+ + NADH in the cytosol. 3-isopropylmalate dehydrogenase (EC 1.1.1.85), encoded by 1075076.3.1888.peg.
- 3-Carboxy-4-methyl-2-oxopentanoate + H+ => 4-methyl-2-oxopentanoate + CO2 in the cytosol. 2-Oxo-4-methyl-3-carboxypentanoate decarboxylation (EC 1.1.1.85), no gene assigned.
- 3-Carboxy-2-hydroxy-4-methylpentanoate <=> 2-Isopropylmaleate + H2O in the cytosol. 3-isopropylmalate dehydratase (EC 4.2.1.33), encoded by 1075076.3.1889_15.peg or 1075076.3.1890_16.peg.
- 2-Isopropylmaleate + H2O <=> 3-Carboxy-3-hydroxy-4-methylpentanoate in the cytosol. 2-isopropylmalate hydratase (EC 4.2.1.33), encoded by 1075076.3.1889_15.peg or 1075076.3.1890_16.peg.
- (R)-2,3-Dihydroxy-3-methylbutanoate + NADP+ <=> (S)-2-Acetolactate + H+ + NADPH in the cytosol. ketol-acid reductoisomerase (2,3-dihydroxy-3-methylbutanoate) (EC 1.1.1.86), encoded by 1075076.3.1886.peg.
- (S)-2-Acetolactate <=> 2-Oxo-3-hydroxyisovalerate in the cytosol. (S)-2-Acetolactate isomerase (EC 5.4.99.3, 1.1.1.86), encoded by 1075076.3.1886.peg.
- (R)-2,3-Dihydroxy-3-methylbutanoate + NADP+ <=> 2-Oxo-3-hydroxyisovalerate + H+ + NADPH in the cytosol. ketol-acid reductoisomerase (2,3-dihydroxy-3-methylbutanoate) (EC 1.1.1.86), encoded by 1075076.3.1886.peg.
- 2-methylacetoacetyl-CoA(4-) + CoA => Acetyl-CoA + Propanoyl-CoA in the cytosol. 2-Methylacetyl-CoA thiolase (EC 2.3.1.16), encoded by Staphylococcus_aureus_ST228_10388__.RAST.CDS.524 or Staphylococcus_aureus_ST228_10388__.RAST.CDS.323 or Staphylococcus_aureus_ST228_10388__.RAST.CDS.200.